Chlorocyclohexane and chlorobenzene degradation - Azotobacter vinelandii CA6
KEGG pathway avd00361
Organism: Azotobacter vinelandii CA6 (Prokaryotes > Bacteria > other Gammaproteobacteria > Azotobacter)
The steps and any description are KEGG's general ones. This genome's genes are matched to them by orthology.
Class: Metabolism > Xenobiotics biodegradation and metabolism

## Benzene degradation, benzene => catechol (module M00548, complete in this genome)
(1) Benzene => Phenol. Benzene + Oxygen + NADH + H+ <=> Phenol + NAD+ + H2O (R10042, EC 1.14.13.244). Catalysed by phenol/toluene 2-monooxygenase (NADH) P3/A3: lapN (AvCA6_30730), dmpN (AvCA6_08830); phenol/toluene 2-monooxygenase (NADH) P1/A1: lapL (AvCA6_30750), dpmL (AvCA6_08850); phenol/toluene 2-monooxygenase (NADH) P2/A2: lapM (AvCA6_30740), dmpM (AvCA6_08840); phenol/toluene 2-monooxygenase (NADH) P4/A4: lapO (AvCA6_30720), dmpO (AvCA6_08820); phenol/toluene 2-monooxygenase (NADH) P5/A5: lapP (AvCA6_30710), dmpP (AvCA6_08810); phenol/toluene 2-monooxygenase (NADH) P0/A0: lapK (AvCA6_30760), dmpK (AvCA6_08860).
(2) Phenol => Catechol. Phenol + Oxygen + NADH + H+ <=> Catechol + NAD+ + H2O (R10043, EC 1.14.13.244). Catalysed by phenol/toluene 2-monooxygenase (NADH) P3/A3: lapN, dmpN; phenol/toluene 2-monooxygenase (NADH) P1/A1: lapL, dpmL; phenol/toluene 2-monooxygenase (NADH) P2/A2: lapM, dmpM; phenol/toluene 2-monooxygenase (NADH) P4/A4: lapO, dmpO; phenol/toluene 2-monooxygenase (NADH) P5/A5: lapP, dmpP; phenol/toluene 2-monooxygenase (NADH) P0/A0: lapK, dmpK.

## Further reactions
* 2,5-Dichloro-carboxymethylenebut-2-en-4-olide => 2,5-Dichloro-4-oxohex-2-enedioate. 2,5-Dichloro-carboxymethylenebut-2-en-4-olide + H2O <=> 2,5-Dichloro-4-oxohex-2-enedioate (R06835, EC 3.1.1.45). Catalysed by carboxymethylenebutenolidase: AvCA6_37970, AvCA6_19040.
* Chloroacetic acid => Glycolate. Chloroacetic acid + H2O <=> Glycolate + Hydrochloric acid (R05287, EC 3.8.1.3). Catalysed by haloacetate dehalogenase: AvCA6_09470.
* cis-2-Chloro-4-carboxymethylenebut-2-en-1,4-olide => 2-Chloromaleylacetate. cis-2-Chloro-4-carboxymethylenebut-2-en-1,4-olide + H2O <=> 2-Chloromaleylacetate (R05511, EC 3.1.1.45). Catalysed by carboxymethylenebutenolidase: AvCA6_37970, AvCA6_19040.
* trans-4-Carboxymethylenebut-2-en-4-olide => 2-Maleylacetate. trans-4-Carboxymethylenebut-2-en-4-olide + H2O <=> 2-Maleylacetate (R06838, EC 3.1.1.45). Catalysed by carboxymethylenebutenolidase: AvCA6_37970, AvCA6_19040.
* cis-4-Carboxymethylenebut-2-en-4-olide => 2-Maleylacetate. cis-4-Carboxymethylenebut-2-en-4-olide + H2O <=> 2-Maleylacetate (R03893, EC 3.1.1.45). Catalysed by carboxymethylenebutenolidase: AvCA6_37970, AvCA6_19040.
* Protoanemonin => cis-Acetylacrylate. Protoanemonin + H2O <=> cis-Acetylacrylate (R05510, EC 3.1.1.45). Catalysed by carboxymethylenebutenolidase: AvCA6_37970, AvCA6_19040.
* 4-Chlorocatechol => 5-Chloro-2-hydroxymuconic semialdehyde. 4-Chlorocatechol + Oxygen <=> 5-Chloro-2-hydroxymuconic semialdehyde (R05406, EC 1.13.11.2). Catalysed by catechol 2,3-dioxygenase: dmpB (AvCA6_08800), xylE (AvCA6_08720), lapB (AvCA6_30770).
* 2,3,5-Trichlorodienelactone => 2,3,5-Trichloromaleylacetate. 2,3,5-Trichlorodienelactone + H2O <=> 2,3,5-Trichloromaleylacetate (R09136, EC 3.1.1.45). Catalysed by carboxymethylenebutenolidase: AvCA6_37970, AvCA6_19040.

## Modules complete in this genome
* Benzene degradation, benzene => catechol (M00548)
